kegg_model (ArnaudBelcour/kegg2bipartitegraph): 2-Oxocarboxylic acid chain extension, 2-oxoglutarate => 2-oxoadipate => 2-oxopimelate => 2-oxosuberate
Organism: an organism or community that the file does not name
15 reactions and 10 genes.

1. acetyl-CoA:2-oxoglutarate C-acetyltransferase (thioester-hydrolysing, carboxymethyl forming) (R00271)
   Acetyl-CoA + H2O + 2-Oxoglutarate → (R)-2-Hydroxybutane-1,2,4-tricarboxylate + CoA  (cytosol)
   Genes: K01655 or K02594 or K10977

2. (R)-2-hydroxybutane-1,2,4-tricarboxylate hydro-lyase (R03444)
   (R)-2-Hydroxybutane-1,2,4-tricarboxylate → (Z)-But-1-ene-1,2,4-tricarboxylate + H2O  (cytosol)
   Genes: K16792 or K16793 or K17450

3. (R)-2-hydroxybutane-1,2,4-tricarboxylate hydro-lyase [(1R,2S)-1-hydroxybutane-1,2,4-tricarboxylate-forming] (R09720)
   (R)-2-Hydroxybutane-1,2,4-tricarboxylate → Homoisocitrate  (cytosol)
   Genes: K16792 or K16793

4. homoisocitrate hydro-lyase (R04371)
   Homoisocitrate → (Z)-But-1-ene-1,2,4-tricarboxylate + H2O  (cytosol)
   Genes: K01705 or K16792 or K16793

5. (1R,2S)-1-hydroxybutane-1,2,4-tricarboxylate:NAD+ oxidoreductase (decarboxylating); (R01934)
   Homoisocitrate + NAD+ → 2-Oxoadipate + CO2 + NADH + H+  (cytosol)
   Genes: K05824 or K10978 or K17753

6. acetyl-CoA:2-oxoadipate C-acetyltransferase (thioester-hydrolysing, carboxymethyl forming) (R08331)
   2-Oxoadipate + Acetyl-CoA + H2O → (R)-(Homo)2-citrate + CoA  (cytosol)
   Genes: K10977

7. (R)-(homo)2-citrate hydro-lyase (R10392)
   (R)-(Homo)2-citrate → cis-(Homo)2-aconitate + H2O  (cytosol)
   Genes: K16792 or K16793

8. (-)-threo-iso(homo)2-citrate hydro-lyase (R10393)
   cis-(Homo)2-aconitate + H2O → (-)-threo-Iso(homo)2-citrate  (cytosol)
   Genes: K16792 or K16793

9. (-)-threo-iso(homo)2-citrate:NAD+ oxidoreductase (decarboxylating) (R08214)
   (-)-threo-Iso(homo)2-citrate + NAD+ → 2-Oxopimelate + CO2 + NADH + H+  (cytosol)
   Genes: K10978

10. acetyl-CoA:2-oxopimelate C-acetyltransferase (thioester-hydrolysing, carboxymethyl forming) (R08332)
   2-Oxopimelate + Acetyl-CoA + H2O → (R)-(Homo)3-citrate + CoA  (cytosol)
   Genes: K10977

11. (R)-(homo)3-citrate hydro-lyase [(-)-threo-iso(homo)3-citrate forming] (R10394)
   (R)-(Homo)3-citrate → (-)-threo-Iso(homo)3-citrate  (cytosol)
   Genes: K16792 or K16793

12. (-)-threo-iso(homo)3-citrate:NAD+ oxidoreductase (decarboxylating) (R08215)
   (-)-threo-Iso(homo)3-citrate + NAD+ → 2-Oxosuberate + CO2 + NADH + H+  (cytosol)
   Genes: K10978

13. (R)-(homo)3-citrate hydro-lyase (R10395)
   (R)-(Homo)3-citrate → cis-(Homo)3-aconitate + H2O  (cytosol)
   Genes: K16792 or K16793

14. (-)-threo-iso(homo)3-citrate hydro-lyase (R10396)
   cis-(Homo)3-aconitate + H2O → (-)-threo-Iso(homo)3-citrate  (cytosol)
   Genes: K16792 or K16793

15. (R)-(homo)2-citrate hydro-lyase [(-)-threo-iso(homo)2-citrate forming] (R10391)
   (R)-(Homo)2-citrate → (-)-threo-Iso(homo)2-citrate  (cytosol)
   Genes: K16792 or K16793